One subsystem of AGORA2 Escherichia coli KTE15, a genome-scale metabolic model of Escherichia coli KTE15, version 2.01: 1141 reactions (part 1 of 6).

- 1,5-Diaminopentane [extracellular space] <-> 1,5-Diaminopentane [periplasm]. 1,5-Diaminopentane diffusion extracellular to periplasm, no gene assigned.
- 1,5-Diaminopentane [cytosol] + H+ [periplasm] + L-lysine [periplasm] <-> 1,5-Diaminopentane [periplasm] + H+ [cytosol] + L-lysine [cytosol]. Lysine/Cadaverine antiporter, periplasmatic, no gene assigned.
- H+ [periplasm] + L-lysine [periplasm] <-> H+ [cytosol] + L-lysine [cytosol]. L-lysine reversible transport via proton symport, periplasmatic, no gene assigned.
- H+ [periplasm] + L-lysine [cytosol] -> H+ [cytosol] + L-lysine [periplasm]. L-lysine transport out via proton antiport (cytoplasm to extracellular), periplasmatic, no gene assigned.
- L-lysine [extracellular space] <-> L-lysine [periplasm]. L-lysine diffusion extracellular to periplasm, no gene assigned.
- 1,5-Diaminopentane [cytosol] -> 1,5-Diaminopentane [periplasm]. 1,5-Diaminopentane (cadaverine) export, periplasmatic, no gene assigned.
- 1-hydroxy S-ibuprofen-glucuronide [extracellular space] <-> 1-hydroxy S-ibuprofen-glucuronide [periplasm]. 1-hydroxy S-ibuprofen-glucuronide diffusion extracellular to periplasm, no gene assigned.
- 1-hydroxy S-ibuprofen-glucuronide [periplasm] + H+ [periplasm] -> 1-hydroxy S-ibuprofen-glucuronide [cytosol] + H+ [cytosol]. Glucuronate transport in via proton symport (in),1-hydroxy S-ibuprofen-glucuronide, periplasmatic, no gene assigned.
- 1-hydroxy S-ibuprofen [cytosol] -> 1-hydroxy S-ibuprofen [periplasm]. beta-glucuronidase reaction product export,1-hydroxy S-ibuprofen, periplasmatic, no gene assigned.
- 1-hydroxy S-ibuprofen [extracellular space] <-> 1-hydroxy S-ibuprofen [periplasm]. 1-hydroxy S-ibuprofen diffusion extracellular to periplasm, no gene assigned.
- 1-OH-midazolam-glucuronide [extracellular space] <-> 1-OH-midazolam-glucuronide [periplasm]. 1-OH-midazolam-glucuronide diffusion extracellular to periplasm, no gene assigned.
- 1-OH-midazolam-glucuronide [periplasm] + H+ [periplasm] -> 1-OH-midazolam-glucuronide [cytosol] + H+ [cytosol]. Glucuronate transport in via proton symport 1-OH-midazolam-glucuronide, periplasmatic, no gene assigned.
- 1-OH-midazolam [cytosol] -> 1-OH-midazolam [periplasm]. beta-glucuronidase reaction product export 1-OH-midazolam, periplasmatic, no gene assigned.
- 1-OH-midazolam [extracellular space] <-> 1-OH-midazolam [periplasm]. 1-OH-midazolam diffusion extracellular to periplasm, no gene assigned.
- 2-Dehydro-3-deoxy-D-gluconate [extracellular space] <-> 2-Dehydro-3-deoxy-D-gluconate [periplasm]. 2-Dehydro-3-deoxy-D-gluconate diffusion extracellular to periplasm, no gene assigned.
- 2-Dehydro-3-deoxy-D-gluconate [periplasm] + H+ [periplasm] <-> 2-Dehydro-3-deoxy-D-gluconate [cytosol] + H+ [cytosol]. 2-dehydro-3-deoxy-D-gluconate transport via proton symport, reversible, periplasmatic, no gene assigned.
- 2-Demethylmenaquinone 8 [extracellular space] <-> 2-Demethylmenaquinone 8 [periplasm]. 2-Demethylmenaquinone 8 diffusion extracellular to periplasm, no gene assigned.
- 2-Demethylmenaquinone 8 [periplasm] + ATP [cytosol] + H2O [cytosol] -> 2-Demethylmenaquinone 8 [cytosol] + ADP [cytosol] + H+ [cytosol] + phosphate [cytosol]. 2-Demethylmenaquinone 8 uptake via ABC transporter, periplasmatic, no gene assigned.
- 2-hydroxy-atorvastatin-acyl-glucuronide [extracellular space] <-> 2-hydroxy-atorvastatin-acyl-glucuronide [periplasm]. 2-hydroxy-atorvastatin-acyl-glucuronide diffusion extracellular to periplasm, no gene assigned.
- 2-hydroxy-atorvastatin-acyl-glucuronide [periplasm] + H+ [periplasm] -> 2-hydroxy-atorvastatin-acyl-glucuronide [cytosol] + H+ [cytosol]. Glucuronate transport in via proton symport 2-hydroxy-atorvastatin-acyl-glucuronide, periplasmatic, no gene assigned.
- 2-hydroxy-atorvastatin-acid / ortho-hydroxy-atorvastatin acid [cytosol] -> 2-hydroxy-atorvastatin-acid / ortho-hydroxy-atorvastatin acid [periplasm]. beta-glucuronidase reaction product export 2-hydroxy-atorvastatin-acid / ortho-hydroxy-atorvastatin acid, periplasmatic, no gene assigned.
- 2-hydroxy-atorvastatin-acid / ortho-hydroxy-atorvastatin acid [extracellular space] <-> 2-hydroxy-atorvastatin-acid / ortho-hydroxy-atorvastatin acid [periplasm]. 2-hydroxy-atorvastatin-acid / ortho-hydroxy-atorvastatin acid diffusion extracellular to periplasm, no gene assigned.
- 2-hydroxy-atorvastatin-lactone-glucuronide [extracellular space] <-> 2-hydroxy-atorvastatin-lactone-glucuronide [periplasm]. 2-hydroxy-atorvastatin-lactone-glucuronide diffusion extracellular to periplasm, no gene assigned.
- 2-hydroxy-atorvastatin-lactone-glucuronide [periplasm] + H+ [periplasm] -> 2-hydroxy-atorvastatin-lactone-glucuronide [cytosol] + H+ [cytosol]. Glucuronate transport in via proton symport 2-hydroxy-atorvastatin-lactone-glucuronide, periplasmatic, no gene assigned.
- 2-hydroxy-atorvastatin-lactone / ortho-hydroxy-atorvastatin lactone [cytosol] -> 2-hydroxy-atorvastatin-lactone / ortho-hydroxy-atorvastatin lactone [periplasm]. beta-glucuronidase reaction product export 2-hydroxy-atorvastatin-lactone / ortho-hydroxy-atorvastatin lactone, periplasmatic, no gene assigned.
- 2-hydroxy-atorvastatin-lactone / ortho-hydroxy-atorvastatin lactone [extracellular space] <-> 2-hydroxy-atorvastatin-lactone / ortho-hydroxy-atorvastatin lactone [periplasm]. 2-hydroxy-atorvastatin-lactone / ortho-hydroxy-atorvastatin lactone diffusion extracellular to periplasm, no gene assigned.
- 2-hydroxy S-ibuprofen-glucuronide [extracellular space] <-> 2-hydroxy S-ibuprofen-glucuronide [periplasm]. 2-hydroxy S-ibuprofen-glucuronide diffusion extracellular to periplasm, no gene assigned.
- 2-hydroxy S-ibuprofen-glucuronide [periplasm] + H+ [periplasm] -> 2-hydroxy S-ibuprofen-glucuronide [cytosol] + H+ [cytosol]. Glucuronate transport in via proton symport (in),2-hydroxy S-ibuprofen-glucuronide, periplasmatic, no gene assigned.
- 2-hydroxy-S-ibuprofen [cytosol] -> 2-hydroxy-S-ibuprofen [periplasm]. beta-glucuronidase reaction product export,2-hydroxy-S-ibuprofen, periplasmatic, no gene assigned.
- 2-hydroxy-S-ibuprofen [extracellular space] <-> 2-hydroxy-S-ibuprofen [periplasm]. 2-hydroxy-S-ibuprofen diffusion extracellular to periplasm, no gene assigned.
- 2-Hydroxyphenylacetate [extracellular space] <-> 2-Hydroxyphenylacetate [periplasm]. 2-Hydroxyphenylacetate diffusion extracellular to periplasm, no gene assigned.
- 2-Hydroxyphenylacetate [periplasm] + H+ [periplasm] <-> 2-Hydroxyphenylacetate [cytosol] + H+ [cytosol]. 2-Hydroxyphenylacetate transport in via proton symport reversible, periplasmatic, no gene assigned.
- 2-Oxobutanoate [extracellular space] <-> 2-Oxobutanoate [periplasm]. 2-Oxobutanoate diffusion extracellular to periplasm, no gene assigned.
- 2-Oxobutanoate [periplasm] + H+ [periplasm] <-> 2-Oxobutanoate [cytosol] + H+ [cytosol]. 2-Oxobutanoate transport via proton symport, reversible, periplasmatic, no gene assigned.
- 2-Hydroxy Carbamazepine Glucuronide [extracellular space] <-> 2-Hydroxy Carbamazepine Glucuronide [periplasm]. 2-Hydroxy Carbamazepine Glucuronide diffusion extracellular to periplasm, no gene assigned.
- 2-Hydroxy Carbamazepine Glucuronide [periplasm] + H+ [periplasm] -> 2-Hydroxy Carbamazepine Glucuronide [cytosol] + H+ [cytosol]. Glucuronate transport in via proton symport 2-Hydroxy Carbamazepine Glucuronide, periplasmatic, no gene assigned.
- 2-Hydroxycarbamazepine [cytosol] -> 2-Hydroxycarbamazepine [periplasm]. beta-glucuronidase reaction product export 2-Hydroxycarbamazepine, periplasmatic, no gene assigned.
- 2-Hydroxycarbamazepine [extracellular space] <-> 2-Hydroxycarbamazepine [periplasm]. 2-Hydroxycarbamazepine diffusion extracellular to periplasm, no gene assigned.
- 2-Hydroxymetronidazole Glucuronide [extracellular space] <-> 2-Hydroxymetronidazole Glucuronide [periplasm]. 2-Hydroxymetronidazole Glucuronide diffusion extracellular to periplasm, no gene assigned.
- 2-Hydroxymetronidazole Glucuronide [periplasm] + H+ [periplasm] -> 2-Hydroxymetronidazole Glucuronide [cytosol] + H+ [cytosol]. Glucuronate transport in via proton symport 2-Hydroxymetronidazole Glucuronide, periplasmatic, no gene assigned.
- 2-Hydroxymetronidazole [cytosol] -> 2-Hydroxymetronidazole [periplasm]. beta-glucuronidase reaction product export 2-Hydroxymetronidazole, periplasmatic, no gene assigned.
- 2-Hydroxymetronidazole [extracellular space] <-> 2-Hydroxymetronidazole [periplasm]. 2-Hydroxymetronidazole diffusion extracellular to periplasm, no gene assigned.
- 3-hydroxy S-ibuprofen-glucuronide [extracellular space] <-> 3-hydroxy S-ibuprofen-glucuronide [periplasm]. 3-hydroxy S-ibuprofen-glucuronide diffusion extracellular to periplasm, no gene assigned.
- 3-hydroxy S-ibuprofen-glucuronide [periplasm] + H+ [periplasm] -> 3-hydroxy S-ibuprofen-glucuronide [cytosol] + H+ [cytosol]. Glucuronate transport in via proton symport (in),3-hydroxy S-ibuprofen-glucuronide, periplasmatic, no gene assigned.
- 3-hydroxy S-ibuprofen [cytosol] -> 3-hydroxy S-ibuprofen [periplasm]. beta-glucuronidase reaction product export,3-hydroxy S-ibuprofen, periplasmatic, no gene assigned.
- 3-hydroxy S-ibuprofen [extracellular space] <-> 3-hydroxy S-ibuprofen [periplasm]. 3-hydroxy S-ibuprofen diffusion extracellular to periplasm, no gene assigned.
- 3-methoxy-acetaminophen [cytosol] -> 3-methoxy-acetaminophen [periplasm]. beta-glucuronidase reaction product export 3-methoxy-acetaminophen, periplasmatic, no gene assigned.
- 3-methoxy-acetaminophen [extracellular space] <-> 3-methoxy-acetaminophen [periplasm]. 3-methoxy-acetaminophen diffusion extracellular to periplasm, no gene assigned.
- 3-Hydroxy Carbamazepine Glucuronide [extracellular space] <-> 3-Hydroxy Carbamazepine Glucuronide [periplasm]. 3-Hydroxy Carbamazepine Glucuronide diffusion extracellular to periplasm, no gene assigned.
- 3-Hydroxy Carbamazepine Glucuronide [periplasm] + H+ [periplasm] -> 3-Hydroxy Carbamazepine Glucuronide [cytosol] + H+ [cytosol]. Glucuronate transport in via proton symport 3-Hydroxy Carbamazepine Glucuronide, periplasmatic, no gene assigned.
- 3-Hydroxycarbamazepine [cytosol] -> 3-Hydroxycarbamazepine [periplasm]. beta-glucuronidase reaction product export 3-Hydroxycarbamazepine, periplasmatic, no gene assigned.
- 3-Hydroxycarbamazepine [extracellular space] <-> 3-Hydroxycarbamazepine [periplasm]. 3-Hydroxycarbamazepine diffusion extracellular to periplasm, no gene assigned.
- 3-Hydroxydesloratadine Glucuronide [extracellular space] <-> 3-Hydroxydesloratadine Glucuronide [periplasm]. 3-Hydroxydesloratadine Glucuronide diffusion extracellular to periplasm, no gene assigned.
- 3-Hydroxydesloratadine Glucuronide [periplasm] + H+ [periplasm] -> 3-Hydroxydesloratadine Glucuronide [cytosol] + H+ [cytosol]. Glucuronate transport in via proton symport 3-Hydroxydesloratadine Glucuronide, periplasmatic, no gene assigned.
- 3-Hydroxydesloratadine [cytosol] -> 3-Hydroxydesloratadine [periplasm]. beta-glucuronidase reaction product export 3-Hydroxydesloratadine, periplasmatic, no gene assigned.
- 3-Hydroxydesloratadine [extracellular space] <-> 3-Hydroxydesloratadine [periplasm]. 3-Hydroxydesloratadine diffusion extracellular to periplasm, no gene assigned.
- 3-Hydroxy N-Desethylamiodarone Glucuronide (3-Hydroxy_MDEA_Glc) (M15) [extracellular space] <-> 3-Hydroxy N-Desethylamiodarone Glucuronide (3-Hydroxy_MDEA_Glc) (M15) [periplasm]. 3-Hydroxy N-Desethylamiodarone Glucuronide (3-Hydroxy_MDEA_Glc) (M15) diffusion extracellular to periplasm, no gene assigned.
- 3-Hydroxy N-Desethylamiodarone Glucuronide (3-Hydroxy_MDEA_Glc) (M15) [periplasm] + H+ [periplasm] -> 3-Hydroxy N-Desethylamiodarone Glucuronide (3-Hydroxy_MDEA_Glc) (M15) [cytosol] + H+ [cytosol]. Glucuronate transport in via proton symport 3-Hydroxy N-Desethylamiodarone Glucuronide (3-Hydroxy_MDEA_Glc) (M15), periplasmatic, no gene assigned.
- 3-Hydroxy N-Desethylamiodarone (3-Hydroxy_MDEA) (M8) [cytosol] -> 3-Hydroxy N-Desethylamiodarone (3-Hydroxy_MDEA) (M8) [periplasm]. beta-glucuronidase reaction product export 3-Hydroxy N-Desethylamiodarone (3-Hydroxy_MDEA) (M8), periplasmatic, no gene assigned.
- 3-Hydroxy N-Desethylamiodarone (3-Hydroxy_MDEA) (M8) [extracellular space] <-> 3-Hydroxy N-Desethylamiodarone (3-Hydroxy_MDEA) (M8) [periplasm]. 3-Hydroxy N-Desethylamiodarone (3-Hydroxy_MDEA) (M8) diffusion extracellular to periplasm, no gene assigned.
- 3-Hydroxymorphinan O-Glucuronide [extracellular space] <-> 3-Hydroxymorphinan O-Glucuronide [periplasm]. 3-Hydroxymorphinan O-Glucuronide diffusion extracellular to periplasm, no gene assigned.
- 3-Hydroxymorphinan O-Glucuronide [periplasm] + H+ [periplasm] -> 3-Hydroxymorphinan O-Glucuronide [cytosol] + H+ [cytosol]. Glucuronate transport in via proton symport 3-Hydroxymorphinan O-Glucuronide, periplasmatic, no gene assigned.
- 3-Hydroxymorphinan [cytosol] -> 3-Hydroxymorphinan [periplasm]. beta-glucuronidase reaction product export 3-Hydroxymorphinan, periplasmatic, no gene assigned.
- 3-Hydroxymorphinan [extracellular space] <-> 3-Hydroxymorphinan [periplasm]. 3-Hydroxymorphinan diffusion extracellular to periplasm, no gene assigned.
- 4-Aminobutanoate [extracellular space] <-> 4-Aminobutanoate [periplasm]. 4-Aminobutanoate diffusion extracellular to periplasm, no gene assigned.
- 4-Aminobutanoate [periplasm] + H+ [periplasm] -> 4-Aminobutanoate [cytosol] + H+ [cytosol]. 4-aminobutyrate reversible transport in via proton symport, irreversible, periplasmatic, no gene assigned.
- 4-Aminobutanoate [cytosol] + L-glutamate [periplasm] <-> 4-Aminobutanoate [periplasm] + L-glutamate [cytosol]. 4-aminobutyrate/glutamate antiport, periplasmatic, no gene assigned.
- 4-Aminobenzoate [extracellular space] <-> 4-Aminobenzoate [periplasm]. 4-Aminobenzoate diffusion extracellular to periplasm, no gene assigned.
- 4-Aminobenzoate [periplasm] + H+ [periplasm] -> 4-Aminobenzoate [cytosol] + H+ [cytosol]. 4-aminobenzoic acid transport via proton symport, periplasmatic, no gene assigned.
- 4-Dehydroxytempol 1-O-Glucuronide [extracellular space] <-> 4-Dehydroxytempol 1-O-Glucuronide [periplasm]. 4-Dehydroxytempol 1-O-Glucuronide diffusion extracellular to periplasm, no gene assigned.
- 4-Dehydroxytempol 1-O-Glucuronide [periplasm] + H+ [periplasm] -> 4-Dehydroxytempol 1-O-Glucuronide [cytosol] + H+ [cytosol]. Glucuronate transport in via proton symport 4-Dehydroxytempol 1-O-Glucuronide, periplasmatic, no gene assigned.
- 4-Dehydroxytempol [cytosol] -> 4-Dehydroxytempol [periplasm]. beta-glucuronidase reaction product export 4-Dehydroxytempol, periplasmatic, no gene assigned.
- 4-Dehydroxytempol [extracellular space] <-> 4-Dehydroxytempol [periplasm]. 4-Dehydroxytempol diffusion extracellular to periplasm, no gene assigned.
- 4-OH-midazolam-glucuronide [extracellular space] <-> 4-OH-midazolam-glucuronide [periplasm]. 4-OH-midazolam-glucuronide diffusion extracellular to periplasm, no gene assigned.
- 4-OH-midazolam-glucuronide [periplasm] + H+ [periplasm] -> 4-OH-midazolam-glucuronide [cytosol] + H+ [cytosol]. Glucuronate transport in via proton symport 4-OH-midazolam-glucuronide, periplasmatic, no gene assigned.
- 4-OH-midazolam [cytosol] -> 4-OH-midazolam [periplasm]. beta-glucuronidase reaction product export 4-OH-midazolam, periplasmatic, no gene assigned.
- 4-OH-midazolam [extracellular space] <-> 4-OH-midazolam [periplasm]. 4-OH-midazolam diffusion extracellular to periplasm, no gene assigned.
- 4-Hydroxydiclofenac Glucuronide [extracellular space] <-> 4-Hydroxydiclofenac Glucuronide [periplasm]. 4-Hydroxydiclofenac Glucuronide diffusion extracellular to periplasm, no gene assigned.
- 4-Hydroxydiclofenac Glucuronide [periplasm] + H+ [periplasm] -> 4-Hydroxydiclofenac Glucuronide [cytosol] + H+ [cytosol]. Glucuronate transport in via proton symport 4-Hydroxydiclofenac Glucuronide, periplasmatic, no gene assigned.
- 4-Hydroxydiclofenac [cytosol] -> 4-Hydroxydiclofenac [periplasm]. beta-glucuronidase reaction product export 4-Hydroxydiclofenac, periplasmatic, no gene assigned.
- 4-Hydroxydiclofenac [extracellular space] <-> 4-Hydroxydiclofenac [periplasm]. 4-Hydroxydiclofenac diffusion extracellular to periplasm, no gene assigned.
- 4-Hydroxybenzyl Ketoprofen Glucuronide [extracellular space] <-> 4-Hydroxybenzyl Ketoprofen Glucuronide [periplasm]. 4-Hydroxybenzyl Ketoprofen Glucuronide diffusion extracellular to periplasm, no gene assigned.
- 4-Hydroxybenzyl Ketoprofen Glucuronide [periplasm] + H+ [periplasm] -> 4-Hydroxybenzyl Ketoprofen Glucuronide [cytosol] + H+ [cytosol]. Glucuronate transport in via proton symport 4-Hydroxybenzyl Ketoprofen Glucuronide, periplasmatic, no gene assigned.
- 4-Hydroxybenzyl Ketoprofen [cytosol] -> 4-Hydroxybenzyl Ketoprofen [periplasm]. beta-glucuronidase reaction product export 4-Hydroxybenzyl Ketoprofen, periplasmatic, no gene assigned.
- 4-Hydroxybenzyl Ketoprofen [extracellular space] <-> 4-Hydroxybenzyl Ketoprofen [periplasm]. 4-Hydroxybenzyl Ketoprofen diffusion extracellular to periplasm, no gene assigned.
- 4-Hydroxy Levamisole Glucuronide [extracellular space] <-> 4-Hydroxy Levamisole Glucuronide [periplasm]. 4-Hydroxy Levamisole Glucuronide diffusion extracellular to periplasm, no gene assigned.
- 4-Hydroxy Levamisole Glucuronide [periplasm] + H+ [periplasm] -> 4-Hydroxy Levamisole Glucuronide [cytosol] + H+ [cytosol]. Glucuronate transport in via proton symport 4-Hydroxy Levamisole Glucuronide, periplasmatic, no gene assigned.
- 4-Hydroxy Levamisole (M1) [cytosol] -> 4-Hydroxy Levamisole (M1) [periplasm]. beta-glucuronidase reaction product export 4-Hydroxy Levamisole (M1), periplasmatic, no gene assigned.
- 4-Hydroxy Levamisole (M1) [extracellular space] <-> 4-Hydroxy Levamisole (M1) [periplasm]. 4-Hydroxy Levamisole (M1) diffusion extracellular to periplasm, no gene assigned.
- 4-Hydroxymethamphetamine Glucuronide [extracellular space] <-> 4-Hydroxymethamphetamine Glucuronide [periplasm]. 4-Hydroxymethamphetamine Glucuronide diffusion extracellular to periplasm, no gene assigned.
- 4-Hydroxymethamphetamine Glucuronide [periplasm] + H+ [periplasm] -> 4-Hydroxymethamphetamine Glucuronide [cytosol] + H+ [cytosol]. Glucuronate transport in via proton symport 4-Hydroxymethamphetamine Glucuronide, periplasmatic, no gene assigned.
- 4-Hydroxymethamphetamine [cytosol] -> 4-Hydroxymethamphetamine [periplasm]. beta-glucuronidase reaction product export 4-Hydroxymethamphetamine, periplasmatic, no gene assigned.
- 4-Hydroxymethamphetamine [extracellular space] <-> 4-Hydroxymethamphetamine [periplasm]. 4-Hydroxymethamphetamine diffusion extracellular to periplasm, no gene assigned.
- 4-Hydroxypropranolol Glucuronide [extracellular space] <-> 4-Hydroxypropranolol Glucuronide [periplasm]. 4-Hydroxypropranolol Glucuronide diffusion extracellular to periplasm, no gene assigned.
- 4-Hydroxypropranolol Glucuronide [periplasm] + H+ [periplasm] -> 4-Hydroxypropranolol Glucuronide [cytosol] + H+ [cytosol]. Glucuronate transport in via proton symport 4-Hydroxypropranolol Glucuronide, periplasmatic, no gene assigned.
- 4-Hydroxypropanolol [cytosol] -> 4-Hydroxypropanolol [periplasm]. beta-glucuronidase reaction product export 4-Hydroxypropanolol, periplasmatic, no gene assigned.
- 4-Hydroxypropanolol [extracellular space] <-> 4-Hydroxypropanolol [periplasm]. 4-Hydroxypropanolol diffusion extracellular to periplasm, no gene assigned.
- 4-Hydroxy Triazolam Glucuronide [extracellular space] <-> 4-Hydroxy Triazolam Glucuronide [periplasm]. 4-Hydroxy Triazolam Glucuronide diffusion extracellular to periplasm, no gene assigned.
- 4-Hydroxy Triazolam Glucuronide [periplasm] + H+ [periplasm] -> 4-Hydroxy Triazolam Glucuronide [cytosol] + H+ [cytosol]. Glucuronate transport in via proton symport 4-Hydroxy Triazolam Glucuronide, periplasmatic, no gene assigned.
- 4-Hydroxytriazolam [cytosol] -> 4-Hydroxytriazolam [periplasm]. beta-glucuronidase reaction product export 4-Hydroxytriazolam, periplasmatic, no gene assigned.
- 4-Hydroxytriazolam [extracellular space] <-> 4-Hydroxytriazolam [periplasm]. 4-Hydroxytriazolam diffusion extracellular to periplasm, no gene assigned.
- 4-Hydroxyvoriconazole Glucuronide [extracellular space] <-> 4-Hydroxyvoriconazole Glucuronide [periplasm]. 4-Hydroxyvoriconazole Glucuronide diffusion extracellular to periplasm, no gene assigned.
- 4-Hydroxyvoriconazole Glucuronide [periplasm] + H+ [periplasm] -> 4-Hydroxyvoriconazole Glucuronide [cytosol] + H+ [cytosol]. Glucuronate transport in via proton symport 4-Hydroxyvoriconazole Glucuronide, periplasmatic, no gene assigned.
- 4-Hydroxyvoriconazole [cytosol] -> 4-Hydroxyvoriconazole [periplasm]. beta-glucuronidase reaction product export 4-Hydroxyvoriconazole, periplasmatic, no gene assigned.
- 4-Hydroxyvoriconazole [extracellular space] <-> 4-Hydroxyvoriconazole [periplasm]. 4-Hydroxyvoriconazole diffusion extracellular to periplasm, no gene assigned.
- 5-Aminosalicylic Acid (Mesalamine) [extracellular space] <-> 5-Aminosalicylic Acid (Mesalamine) [periplasm]. 5-aminosalicylic acid (Mesalamine) diffusion extracellular to periplasm, no gene assigned.
- 5-Aminosalicylic Acid (Mesalamine) [periplasm] <-> 5-Aminosalicylic Acid (Mesalamine) [cytosol]. 5-aminosalicylic acid permease, periplasmatic, no gene assigned.
- 5-Fluorouracil [extracellular space] <-> 5-Fluorouracil [periplasm]. 5-Fluorouracil diffusion extracellular to periplasm, no gene assigned.
- 5-Fluorouracil [periplasm] <-> 5-Fluorouracil [cytosol]. 5-Fluorouracil transport via Faciliated Diffusion, periplasmatic, no gene assigned.
- 5-Methyltetrahydrofolate [extracellular space] <-> 5-Methyltetrahydrofolate [periplasm]. 5-Methyltetrahydrofolate diffusion extracellular to periplasm, no gene assigned.
- 5-hydroxy-fluvastatin-glucuronide [extracellular space] <-> 5-hydroxy-fluvastatin-glucuronide [periplasm]. 5-hydroxy-fluvastatin-glucuronide diffusion extracellular to periplasm, no gene assigned.
- 5-hydroxy-fluvastatin-glucuronide [periplasm] + H+ [periplasm] -> 5-hydroxy-fluvastatin-glucuronide [cytosol] + H+ [cytosol]. Glucuronate transport in via proton symport 5-hydroxy-fluvastatin-glucuronide, periplasmatic, no gene assigned.
- 5-hydroxy-fluvastatin [cytosol] -> 5-hydroxy-fluvastatin [periplasm]. beta-glucuronidase reaction product export 5-hydroxy-fluvastatin, periplasmatic, no gene assigned.
- 5-hydroxy-fluvastatin [extracellular space] <-> 5-hydroxy-fluvastatin [periplasm]. 5-hydroxy-fluvastatin diffusion extracellular to periplasm, no gene assigned.
- 5-Hydroxy-Sulfapyridine-O-Glucuronide [extracellular space] <-> 5-Hydroxy-Sulfapyridine-O-Glucuronide [periplasm]. 5-Hydroxy-Sulfapyridine-O-Glucuronide diffusion extracellular to periplasm, no gene assigned.
- 5-Hydroxy-Sulfapyridine-O-Glucuronide [periplasm] + H+ [periplasm] -> 5-Hydroxy-Sulfapyridine-O-Glucuronide [cytosol] + H+ [cytosol]. Glucuronate transport in via proton symport 5-Hydroxy-Sulfapyridine-O-Glucuronide, periplasmatic, no gene assigned.
- 5-Hydroxy-Sulfapyridine [cytosol] -> 5-Hydroxy-Sulfapyridine [periplasm]. beta-glucuronidase reaction product export 5-Hydroxy-Sulfapyridine, periplasmatic, no gene assigned.
- 5-Hydroxy-Sulfapyridine [extracellular space] <-> 5-Hydroxy-Sulfapyridine [periplasm]. 5-Hydroxy-Sulfapyridine diffusion extracellular to periplasm, no gene assigned.
- 6-beta-OH-gliclazide-glucuronide [extracellular space] <-> 6-beta-OH-gliclazide-glucuronide [periplasm]. 6-beta-OH-gliclazide-glucuronide diffusion extracellular to periplasm, no gene assigned.
- 6-beta-OH-gliclazide-glucuronide [periplasm] + H+ [periplasm] -> 6-beta-OH-gliclazide-glucuronide [cytosol] + H+ [cytosol]. Glucuronate transport in via proton symport 6-beta-OH-gliclazide-glucuronide, periplasmatic, no gene assigned.
- 6-beta-OH-gliclazide [cytosol] -> 6-beta-OH-gliclazide [periplasm]. beta-glucuronidase reaction product export 6-beta-OH-gliclazide, periplasmatic, no gene assigned.
- 6-beta-OH-gliclazide [extracellular space] <-> 6-beta-OH-gliclazide [periplasm]. 6-beta-OH-gliclazide diffusion extracellular to periplasm, no gene assigned.
- 6-hydroxy-fluvastatin-glucuronide [extracellular space] <-> 6-hydroxy-fluvastatin-glucuronide [periplasm]. 6-hydroxy-fluvastatin-glucuronide diffusion extracellular to periplasm, no gene assigned.
- 6-hydroxy-fluvastatin-glucuronide [periplasm] + H+ [periplasm] -> 6-hydroxy-fluvastatin-glucuronide [cytosol] + H+ [cytosol]. Glucuronate transport in via proton symport 6-hydroxy-fluvastatin-glucuronide, periplasmatic, no gene assigned.
- 6-hydroxy-fluvastatin [cytosol] -> 6-hydroxy-fluvastatin [periplasm]. beta-glucuronidase reaction product export 6-hydroxy-fluvastatin, periplasmatic, no gene assigned.
- 6-hydroxy-fluvastatin [extracellular space] <-> 6-hydroxy-fluvastatin [periplasm]. 6-hydroxy-fluvastatin diffusion extracellular to periplasm, no gene assigned.
- 7-Aminoclonazepam [extracellular space] <-> 7-Aminoclonazepam [periplasm]. 7-Aminoclonazepam diffusion extracellular to periplasm, no gene assigned.
- 7-beta-OH-gliclazide-glucuronide [extracellular space] <-> 7-beta-OH-gliclazide-glucuronide [periplasm]. 7-beta-OH-gliclazide-glucuronide diffusion extracellular to periplasm, no gene assigned.
- 7-beta-OH-gliclazide-glucuronide [periplasm] + H+ [periplasm] -> 7-beta-OH-gliclazide-glucuronide [cytosol] + H+ [cytosol]. Glucuronate transport in via proton symport (in),7-beta-OH-gliclazide-glucuronide, periplasmatic, no gene assigned.
- 7-beta-OH-gliclazide [cytosol] -> 7-beta-OH-gliclazide [periplasm]. beta-glucuronidase reaction product export,7-beta-OH-gliclazide, periplasmatic, no gene assigned.
- 7-beta-OH-gliclazide [extracellular space] <-> 7-beta-OH-gliclazide [periplasm]. 7-beta-OH-gliclazide diffusion extracellular to periplasm, no gene assigned.
- 7-Dehydrochenodeoxycholate [extracellular space] <-> 7-Dehydrochenodeoxycholate [periplasm]. 7-Dehydrochenodeoxycholate diffusion extracellular to periplasm, no gene assigned.
- 3alpha,12alpha-Dihydroxy-7-oxo-5beta-cholanate [extracellular space] <-> 3alpha,12alpha-Dihydroxy-7-oxo-5beta-cholanate [periplasm]. 3alpha,12alpha-Dihydroxy-7-oxo-5beta-cholanate diffusion extracellular to periplasm, no gene assigned.
- 3alpha,12alpha-Dihydroxy-7-oxo-5beta-cholanate [periplasm] + H+ [periplasm] <-> 3alpha,12alpha-Dihydroxy-7-oxo-5beta-cholanate [cytosol] + H+ [cytosol]. Bile acid transport, 7-Dehydrocholate, periplasmatic, no gene assigned.
- 7-hydroxy-Efavirenz Glucuronide [extracellular space] <-> 7-hydroxy-Efavirenz Glucuronide [periplasm]. 7-hydroxy-Efavirenz Glucuronide diffusion extracellular to periplasm, no gene assigned.
- 7-hydroxy-Efavirenz Glucuronide [periplasm] + H+ [periplasm] -> 7-hydroxy-Efavirenz Glucuronide [cytosol] + H+ [cytosol]. Glucuronate transport in via proton symport 7-hydroxy-Efavirenz Glucuronide, periplasmatic, no gene assigned.
- 7-hydroxy-Efavirenz [cytosol] -> 7-hydroxy-Efavirenz [periplasm]. beta-glucuronidase reaction product export 7-hydroxy-Efavirenz, periplasmatic, no gene assigned.
- 7-hydroxy-Efavirenz [extracellular space] <-> 7-hydroxy-Efavirenz [periplasm]. 7-hydroxy-Efavirenz diffusion extracellular to periplasm, no gene assigned.
- 8,14-Dihydroxyefavirenz Glucuronide [extracellular space] <-> 8,14-Dihydroxyefavirenz Glucuronide [periplasm]. 8,14-Dihydroxyefavirenz Glucuronide diffusion extracellular to periplasm, no gene assigned.
- 8,14-Dihydroxyefavirenz Glucuronide [periplasm] + H+ [periplasm] -> 8,14-Dihydroxyefavirenz Glucuronide [cytosol] + H+ [cytosol]. Glucuronate transport in via proton symport 8 14-Dihydroxyefavirenz Glucuronide, periplasmatic, no gene assigned.
- 8,14-Dihydroxyefavirenz [cytosol] -> 8,14-Dihydroxyefavirenz [periplasm]. beta-glucuronidase reaction product export 8 14-Dihydroxyefavirenz, periplasmatic, no gene assigned.
- 8,14-Dihydroxyefavirenz [extracellular space] <-> 8,14-Dihydroxyefavirenz [periplasm]. 8,14-Dihydroxyefavirenz diffusion extracellular to periplasm, no gene assigned.
- 8-hydroxy-Efavirenz Glucuronide [extracellular space] <-> 8-hydroxy-Efavirenz Glucuronide [periplasm]. 8-hydroxy-Efavirenz Glucuronide diffusion extracellular to periplasm, no gene assigned.
- 8-hydroxy-Efavirenz Glucuronide [periplasm] + H+ [periplasm] -> 8-hydroxy-Efavirenz Glucuronide [cytosol] + H+ [cytosol]. Glucuronate transport in via proton symport 8-hydroxy-Efavirenz Glucuronide, periplasmatic, no gene assigned.
- 8-hydroxy-Efavirenz [cytosol] -> 8-hydroxy-Efavirenz [periplasm]. beta-glucuronidase reaction product export 8-hydroxy-Efavirenz, periplasmatic, no gene assigned.
- 8-hydroxy-Efavirenz [extracellular space] <-> 8-hydroxy-Efavirenz [periplasm]. 8-hydroxy-Efavirenz diffusion extracellular to periplasm, no gene assigned.
- N-Acetyl-5-Aminosalicylic Acid [cytosol] <-> N-Acetyl-5-Aminosalicylic Acid [periplasm]. N-Acetyl-5-Aminosalicylic Acid permease, periplasmatic, no gene assigned.
- N-Acetyl-5-Aminosalicylic Acid [extracellular space] <-> N-Acetyl-5-Aminosalicylic Acid [periplasm]. N-Acetyl-5-Aminosalicylic Acid diffusion extracellular to periplasm, no gene assigned.
- Acetoacetate [extracellular space] <-> Acetoacetate [periplasm]. acetoacetate diffusion extracellular to periplasm, no gene assigned.
- Acetoacetate [periplasm] + H+ [periplasm] <-> Acetoacetate [cytosol] + H+ [cytosol]. Acetoacetate Transport via Proton Symport, periplasmatic, no gene assigned.
- Acetaldehyde [extracellular space] <-> Acetaldehyde [periplasm]. acetaldehyde diffusion extracellular to periplasm, no gene assigned.
- Acetaldehyde [periplasm] <-> Acetaldehyde [cytosol]. Acetaldehyde Reversible Transport, periplasmatic, no gene assigned.
- N-acetyl-D-glucosamine [extracellular space] <-> N-acetyl-D-glucosamine [periplasm]. N-acetyl-D-glucosamine diffusion extracellular to periplasm, no gene assigned.
- N-acetyl-D-glucosamine [periplasm] + Phosphoenolpyruvate [cytosol] -> N-acetyl-D-glucosamine 6-phosphate(2-) [cytosol] + Pyruvate [cytosol]. N-Acetyl-D-glucosamine transport via PEP:Pyr PTS, periplasmatic, no gene assigned.
- N-Acetylisoniazid [cytosol] <-> N-Acetylisoniazid [periplasm]. N-Acetylisoniazid permease, periplasmatic, no gene assigned.
- N-Acetylisoniazid [extracellular space] <-> N-Acetylisoniazid [periplasm]. N-Acetylisoniazid diffusion extracellular to periplasm, no gene assigned.
- Acetaminophen glucuronide [extracellular space] <-> Acetaminophen glucuronide [periplasm]. Acetaminophen glucuronide diffusion extracellular to periplasm, no gene assigned.
- Acetaminophen glucuronide [periplasm] + H+ [periplasm] -> Acetaminophen glucuronide [cytosol] + H+ [cytosol]. Glucuronate transport in via proton symport Acetaminophen glucuronide, periplasmatic, no gene assigned.
- Acetaminophen Glucuronide [extracellular space] <-> Acetaminophen Glucuronide [periplasm]. Acetaminophen Glucuronide diffusion extracellular to periplasm, no gene assigned.
- Acetaminophen Glucuronide [periplasm] + H+ [periplasm] -> Acetaminophen Glucuronide [cytosol] + H+ [cytosol]. Glucuronate transport in via proton symport Acetaminophen Glucuronide, periplasmatic, no gene assigned.
- acetaminophen/ paracetamol [cytosol] -> acetaminophen/ paracetamol [periplasm]. beta-glucuronidase reaction product export Acetaminophen, periplasmatic, no gene assigned.
- acetaminophen/ paracetamol [extracellular space] <-> acetaminophen/ paracetamol [periplasm]. acetaminophen/ paracetamol diffusion extracellular to periplasm, no gene assigned.
- Acetyl 4-Aminobenzoylglycine Glucuronide [extracellular space] <-> Acetyl 4-Aminobenzoylglycine Glucuronide [periplasm]. Acetyl 4-Aminobenzoylglycine Glucuronide diffusion extracellular to periplasm, no gene assigned.
- Acetyl 4-Aminobenzoylglycine Glucuronide [periplasm] + H+ [periplasm] -> Acetyl 4-Aminobenzoylglycine Glucuronide [cytosol] + H+ [cytosol]. Glucuronate transport in via proton symport Acetyl 4-Aminobenzoylglycine Glucuronide, periplasmatic, no gene assigned.
- Acetyl 4-Aminobenzoylglycine [cytosol] -> Acetyl 4-Aminobenzoylglycine [periplasm]. beta-glucuronidase reaction product export Acetyl 4-Aminobenzoylglycine, periplasmatic, no gene assigned.
- Acetyl 4-Aminobenzoylglycine [extracellular space] <-> Acetyl 4-Aminobenzoylglycine [periplasm]. Acetyl 4-Aminobenzoylglycine diffusion extracellular to periplasm, no gene assigned.
- Acetate [extracellular space] <-> Acetate [periplasm]. acetate diffusion extracellular to periplasm, no gene assigned.
- Acetate [periplasm] <-> Acetate [cytosol]. acetate transporter, periplasmatic, no gene assigned.
- Adenosine [extracellular space] <-> Adenosine [periplasm]. Adenosine diffusion extracellular to periplasm, no gene assigned.
- Adenosine [periplasm] + H+ [periplasm] <-> Adenosine [cytosol] + H+ [cytosol]. Adenosine Transport Cnt3, periplasmatic, no gene assigned.
- Adenosylcobalamin [extracellular space] <-> Adenosylcobalamin [periplasm]. Adenosylcobalamin diffusion extracellular to periplasm, no gene assigned.
- Adenosylcobalamin [periplasm] + ATP [cytosol] + H2O [cytosol] -> Adenosylcobalamin [cytosol] + ADP [cytosol] + H+ [cytosol] + phosphate [cytosol]. Adenosylcobalamin transport via ABC system, periplasmatic, no gene assigned.
- Adenosylcobalamin [cytosol] -> Adenosylcobalamin [periplasm]. Release of B12 by SIMPle Diffusion, periplasmatic, no gene assigned.
- 2-Oxoglutarate [extracellular space] <-> 2-Oxoglutarate [periplasm]. 2-Oxoglutarate diffusion extracellular to periplasm, no gene assigned.
- 2-Oxoglutarate [periplasm] + H+ [periplasm] <-> 2-Oxoglutarate [cytosol] + H+ [cytosol]. 2-oxoglutarate reversible transport via symport, periplasmatic, no gene assigned.
- L-alanyl-L-aspartate [extracellular space] <-> L-alanyl-L-aspartate [periplasm]. L-alanyl-L-aspartate diffusion extracellular to periplasm, no gene assigned.

Subsystem: Transport, periplasmatic